AGORA2 Escherichia coli KTE209: Alanine and aspartate metabolism
Organism: Escherichia coli KTE209
12 reactions and 17 genes.

1. Alanine Racemase (ALAR), EC 5.1.1.1
   L-alanine <-> D-alanine  (cytosol)
   Genes: 1181755.3.2256.peg or 1181755.3.3931.peg

2. D-alanine--D-alanine ligase (EC 6.3.2.4) (ALAALA)
   2 D-alanine + ATP -> ADP + D-Alanyl-D-alanine + H+ + phosphate  (cytosol)

3. D-Amino acid dehydrogenase (DAAD), EC 1.4.99.1
   D-alanine + FAD + H2O -> FADH2 + Ammonium + Pyruvate  (cytosol)
   Genes: A15S_RS04820 or WP_001266908.1

4. N-Acetyl-L-Aspartate Amidohydrolase (NACASPAH), EC 3.5.1.15
   N-acetyl-L-aspartate(2-) + H2O -> Acetate + L-aspartate  (cytosol)
   Genes: A15S_RS02435

5. Argininosuccinate Synthase (ARGSS), EC 6.3.4.5
   L-aspartate + ATP + L-citrulline -> AMP + N(omega)-(L-Arginino)succinate + H+ + Diphosphate  (cytosol)
   Genes: 1181755.3.1301_23.peg

6. Argininosuccinate Lyase (ARGSL), EC 4.3.2.1
   N(omega)-(L-Arginino)succinate <-> L-arginine + Fumarate  (cytosol)
   Genes: 1181755.3.2155_26.peg or 1181755.3.3824_25.peg

7. Asparagine Synthase (Glutamine-Hydrolysing) (ASNS1), EC 6.3.5.4
   L-aspartate + ATP + L-glutamine + H2O -> AMP + L-asparagine + L-glutamate + H+ + Diphosphate  (cytosol)
   Genes: 1181755.3.3360_11.peg

8. L Aspartate ammonia ligase ADP forming (ASPNH4L)
   L-aspartate + ATP + Ammonium <-> ADP + L-asparagine + H+ + phosphate  (cytosol)
   Genes: A15S_RS18130

9. L-Asparagine Amidohydrolase / Cyanoamino Acid Metabolism / Nitrogen Metabolism Ec:3.5.1.1 Ec:3.5.1.38 (r0127)
   L-asparagine + H2O -> L-aspartate + Ammonium  (cytosol)
   Genes: 1181755.3.4438_16.peg or 1181755.3.954_15.peg

10. asparagine synthetase (ASNS2), EC 6.3.1.1
   L-aspartate + ATP + Ammonium -> AMP + L-asparagine + H+ + Diphosphate  (cytosol)
   Genes: 1181755.3.1923.peg

11. L-aspartase (ASPT), EC 4.3.1.1
   L-aspartate -> Fumarate + Ammonium  (cytosol)
   Genes: WP_000069437.1 or A15S_RS11775

12. Aspartate Transaminase (ASPTA), EC 2.6.1.1
   2-Oxoglutarate + L-aspartate <-> L-glutamate + Oxaloacetate  (cytosol)
   Genes: 1181755.3.3611.peg or 1181755.3.654.peg

Genes: 1181755.3.2256.peg, 1181755.3.3931.peg, 1181755.3.2155_26.peg, 1181755.3.3824_25.peg, 1181755.3.1301_23.peg, 1181755.3.3360_11.peg, 1181755.3.1923.peg, A15S_RS18130, WP_000069437.1, A15S_RS11775, 1181755.3.3611.peg, 1181755.3.654.peg, A15S_RS04820, WP_001266908.1, A15S_RS02435, 1181755.3.4438_16.peg, 1181755.3.954_15.peg